beta-Lactam resistance - Alteromonas mediterranea U7
KEGG pathway amae01501
Organism: Alteromonas mediterranea U7 (Prokaryotes > Bacteria > other Gammaproteobacteria > Alteromonas)
The steps and any description are KEGG's general ones. This genome's genes are matched to them by orthology.
Class: Human Diseases > Drug resistance: antimicrobial

The beta-lactam antibiotics are the most widely used group of antibiotics, which exert their effect by interfering with the structural crosslinking of peptidoglycans in bacterial cell walls. Over the past decades, a rapid increase in the number of beta-lactam-resistant clinical isolates is observed. Bacterial resistance to beta-lactam antibiotics can be achieved by any of the following strategies: producing inactivating enzymes called beta-lactamases, altering the beta-lactam targets of penicillin-binding proteins (PBPs), reducing transport of beta-lactams into the periplasmic space via changes in porins, and using the mechanisms for exclusion of beta-lactams by way of efflux pumps. Resistance may result from intrinsic properties of organisms, through gene mutations, and through plasmid- and transposon-specified genes.

Interactions and regulation (reference wiring, genes placed by orthology):
  I876_07870 [nagZ]/I876_02850 [nagZ] indirectly inhibits I876_14040 [blaI].
  I876_18545 [ampC] inhibits beta-Lactam antibiotics.
  beta-Lactam antibiotics inhibits I876_02485 [mrcA], I876_08930 [mrdA], I876_14725 [ftsI] and the complex of I876_00780 [acrB]/I876_03540 [acrB] + I876_00775 [acrA] group (I876_00775 [acrA], I876_04195 [acrA], I876_03535 [acrA], I876_11315 [acrA]) + I876_03270 [tolC]/I876_04210 [oprM].
  beta-Lactam antibiotics indirectly activates I876_03200 [ampG].
  I876_03200 [ampG] indirectly activates I876_07870 [nagZ]/I876_02850 [nagZ].

Genes:
  I876_03200: muropeptide transport protein [K08218]
  I876_07870: beta-hexosaminidase [K01207; EC 3.2.1.52]
  I876_02850: beta-hexosaminidase A [K01207; EC 3.2.1.52]
  I876_18545: beta-lactamase [K01467; EC 3.5.2.6]
  I876_14040: BlaI family transcriptional regulator [K02171]
  I876_00775: acriflavine resistance protein a [K03585]
  I876_04195: secretion protein HlyD [K03585]
  I876_03535: HlyD family secretion protein [K03585]
  I876_11315: HlyD family secretion protein [K03585]
  I876_00780: acriflavine resistance protein B [K18138]
  I876_03540: RND family efflux transporter [K18138]
  I876_04210: NodT family RND efflux system outer membrane lipoprotein [K18139]
  I876_03270: outer membrane channel protein [K12340]
  I876_02485: bifunctional murein transglycosylase/transpeptidase [K05366; EC 2.4.99.28, 3.4.16.4]
  I876_08930: cell elongation-specific transpeptidase [K05515; EC 3.4.16.4]
  I876_14725: peptidoglycan synthetase FtsI [K03587; EC 3.4.16.4]

Related pathways:
  Peptidoglycan biosynthesis
